# Cardiolipin Biosynthesis CL(8:0/i-14:0/18:2(9Z,11Z)/23:0) (SMP0497141)

Organism: Mus musculus
Category: Metabolite Pathway / Metabolic

## Summary
Cardiolipin (CL) is an important component of the inner mitochondrial membrane where it constitutes about 20% of the total lipid composition. It is essential for the optimal function of numerous enzymes that are involved in mitochondrial energy metabolism (Wikipedia). Cardiolipin biosynthesis occurs mainly in the mitochondria, but there also exists an alternative synthesis route for CDP-diacylglycerol that takes place in the endoplasmic reticulum. This second route may supplement this pathway. All membrane-localized enzymes are coloured dark green in the image. First, dihydroxyacetone phosphate (or glycerone phosphate) from glycolysis is used by the cytosolic enzyme glycerol-3-phosphate dehydrogenase [NAD(+)] to synthesize sn-glycerol 3-phosphate. Second, the mitochondrial outer membrane enzyme glycerol-3-phosphate acyltransferase esterifies an acyl-group to the sn-1 position of sn-glycerol 3-phosphate to form 1-acyl-sn-glycerol 3-phosphate (lysophosphatidic acid or LPA). Third, the enzyme 1-acyl-sn-glycerol-3-phosphate acyltransferase converts LPA into phosphatidic acid (PA or 1,2-diacyl-sn-glycerol 3-phosphate) by esterifying an acyl-group to the sn-2 position of the glycerol backbone. PA is then transferred to the inner mitochondrial membrane to continue cardiolipin synthesis. Fourth, magnesium-dependent phosphatidate cytidylyltransferase catalyzes the conversion of PA into CDP-diacylglycerol. Fifth, CDP-diacylglycerol--glycerol-3-phosphate 3-phosphatidyltransferase synthesizes phosphatidylglycerophosphate (PGP). Sixth, phosphatidylglycerophosphatase and protein-tyrosine phosphatase dephosphorylates PGP to form phosphatidylglycerol (PG). Last, cardiolipin synthase catalyzes the synthesis of cardiolipin by transferring a phosphatidyl group from a second CDP-diacylglycerol to PG. It requires a divalent metal cation cofactor.

## References
PMID 3027100, PMID 3755721, PMID 3015943, PMID 1721057, PMID 16682971, PMID 16141072